Glutamate metabolism in Campylobacter coli 2548
Subsystem of AGORA2 Campylobacter coli 2548, a genome-scale metabolic model of Campylobacter coli 2548, version 2.01. It holds 10 reactions and 12 genes.

- D-Glutamate <=> 5-Oxo-D-proline + H2O in the cytosol. D-Glutamate hydro-lyase (cyclizing), encoded by CCO105_RS04525.
- D-Glutamate <=> L-glutamate in the cytosol. glutamate racemase (EC 5.1.1.3), encoded by 887315.3.484.peg. MetaNetX MNXR31606.
- 2-Oxoglutarate + L-alanine <=> L-glutamate + Pyruvate in the cytosol. L-Alanine Transaminase (EC 2.6.1.2), no gene assigned. Rhea 19456; KEGG R00258; MetaNetX MNXR95698.
- ATP + L-glutamate + H+ <=> ADP + L-Glutamyl 1-phosphate in the cytosol. ATP:L-glutamate 1-phosphotransferase, encoded by CCO105_RS05235 or WP_002779153.1.
- ATP + L-glutamate + Ammonium => ADP + L-glutamine + H+ + phosphate in the cytosol. Glutamine Synthetase (EC 6.3.1.2), encoded by 887315.3.185_18.peg. Rhea 16172; KEGG R00253; MetaNetX MNXR100024.
- 2 L-glutamate + NADP+ <=> 2-Oxoglutarate + L-glutamine + H+ + NADPH in the cytosol. L-Glutamate:NADP+ oxidoreductase (transaminating) (EC 1.4.1.13), encoded by CCO105_RS07585 and CCO105_RS07580. MetaNetX MNXR31609.
- 2-Oxoglutarate + L-glutamine + H+ + NADH => 2 L-glutamate + NAD+ in the cytosol. glutamate synthase (NADH2) (EC 1.4.1.13), encoded by 887315.3.239_2.peg or 887315.3.240_1.peg. MetaNetX MNXR31608.
- L-glutamate + H+ => 4-Aminobutanoate + CO2 in the cytosol. Glutamate Decarboxylase (EC 4.1.1.15), encoded by CCO105_RS01505 or speA [WP_002776646.1]. Rhea 17788; KEGG R00261; MetaNetX MNXR95942.
- 1-Pyrroline-5-carboxylate + 2 H2O + NAD+ => L-glutamate + H+ + NADH in the cytosol. 1-pyrroline-5-carboxylate dehydrogenase (EC 1.5.1.12), encoded by CCO105_RS05895. MetaNetX MNXR69619.
- L-Glutamate 5-semialdehyde + H2O + NAD+ => L-glutamate + 2 H+ + NADH in the cytosol. 1-pyrroline-5-carboxylate dehydrogenase (EC 1.5.1.12), encoded by CCO105_RS05895. MetaNetX MNXR32297.